One subsystem of AGORA2 Haemophilus influenzae PittGG, a genome-scale metabolic model of Haemophilus influenzae PittGG, version 2.01: 3 reactions and 3 genes.
Reactions are grouped by the subsystem they have in other AGORA2 strains.

1. Acetyl-CoA:acetoacetyl-CoA transferase, reversible, EC 2.8.3.8
   Acetoacetyl-CoA + Acetate ⇌ Acetoacetate + Acetyl-CoA  (cytoplasm)
   Genes: Haemophilus_influenzae_PittGG__.RAST.CDS.1484 and Haemophilus_influenzae_PittGG__.RAST.CDS.1483

2. (R)-3-Hydroxybutanoate:NAD+ oxidoreductase, EC 1.1.1.30
   (R)-3-hydroxybutyrate + NAD+ ⇌ Acetoacetate + H+ + NADH  (cytoplasm)
   Genes: Haemophilus_influenzae_PittGG__.RAST.CDS.1739

3. Acetyl-CoA:butyrate-CoA transferase, reversible, EC 2.8.3.8
   Acetate + Butanoyl-CoA ⇌ Acetyl-CoA + Butyrate  (cytoplasm)
   Genes: Haemophilus_influenzae_PittGG__.RAST.CDS.1484 and Haemophilus_influenzae_PittGG__.RAST.CDS.1483

Subsystem: Butanoate metabolism